# Cardiolipin Biosynthesis CL(a-13:0/a-21:0/i-21:0/i-18:0)[rac] (SMP0423702)

Organism: Mus musculus
Category: Metabolite Pathway / Metabolic

## Description
Cardiolipin (CL) is an important component of the inner mitochondrial membrane where it constitutes about 20% of the total lipid composition. It is essential for the optimal function of numerous enzymes that are involved in mitochondrial energy metabolism (Wikipedia). Cardiolipin biosynthesis occurs mainly in the mitochondria, but there also exists an alternative synthesis route for CDP-diacylglycerol that takes place in the endoplasmic reticulum. This second route may supplement this pathway. All membrane-localized enzymes are coloured dark green in the image. First, dihydroxyacetone phosphate (or glycerone phosphate) from glycolysis is used by the cytosolic enzyme glycerol-3-phosphate dehydrogenase [NAD(+)] to synthesize sn-glycerol 3-phosphate. Second, the mitochondrial outer membrane enzyme glycerol-3-phosphate acyltransferase esterifies an acyl-group to the sn-1 position of sn-glycerol 3-phosphate to form 1-acyl-sn-glycerol 3-phosphate (lysophosphatidic acid or LPA). Third, the enzyme 1-acyl-sn-glycerol-3-phosphate acyltransferase converts LPA into phosphatidic acid (PA or 1,2-diacyl-sn-glycerol 3-phosphate) by esterifying an acyl-group to the sn-2 position of the glycerol backbone. PA is then transferred to the inner mitochondrial membrane to continue cardiolipin synthesis. Fourth, magnesium-dependent phosphatidate cytidylyltransferase catalyzes the conversion of PA into CDP-diacylglycerol. Fifth, CDP-diacylglycerol--glycerol-3-phosphate 3-phosphatidyltransferase synthesizes phosphatidylglycerophosphate (PGP). Sixth, phosphatidylglycerophosphatase and protein-tyrosine phosphatase dephosphorylates PGP to form phosphatidylglycerol (PG). Last, cardiolipin synthase catalyzes the synthesis of cardiolipin by transferring a phosphatidyl group from a second CDP-diacylglycerol to PG. It requires a divalent metal cation cofactor.

## References
PMID 3027100, PMID 3755721, PMID 3015943, PMID 1721057, PMID 16682971, PMID 16141072